S1SBMLmodel (MolecularBioinformatics/NAD-GSMM): Glycolysis/gluconeogenesis
Organism: Homo sapiens
9 reactions and 13 genes.

reaction | equation | compartment | EC | gene rule | PMID
PGI alpha-D-Glucose 6-phosphate --> beta-D-Fructose 6-phosphate | D-Glucose 6-phosphate ⇌ D-Fructose 6-phosphate | unknownCompartment1 | 5.3.1.9 | GPI | -
FBA beta-D-Fructose 1,6-bisphosphate --> Glycerone phosphate + D-Glyceraldehyde 3-phosphate | D-Fructose 1,6-bisphosphate ⇌ Glycerone phosphate + D-Glyceraldehyde 3-phosphate | unknownCompartment1 | 4.1.2.13 | ALDOA or ALDOC | -
TPI D-Glyceraldehyde 3-phosphate --> Glycerone phosphate | Glycerone phosphate ⇌ D-Glyceraldehyde 3-phosphate | unknownCompartment1 | 5.3.1.1 | TPI1 | -
GAPD D-Glyceraldehyde 3-phosphate + Orthophosphate + NAD+ --> 3-Phospho-D-glyceroyl phosphate + NADH + H+ | D-Glyceraldehyde 3-phosphate + NAD + Orthophosphate ⇌ 3-Phospho-D-glyceroyl phosphate + H + NADH | unknownCompartment1 | 1.2.1.12 | GAPDH | -
PGK ATP + 3-Phospho-D-glycerate --> ADP + 3-Phospho-D-glyceroyl phosphate | 3-Phospho-D-glycerate + ATP ⇌ 3-Phospho-D-glyceroyl phosphate + ADP | unknownCompartment1 | 2.7.2.3 | PGK1 | -
PGM 2-Phospho-D-glycerate --> 3-Phospho-D-glycerate | 2-Phospho-D-glycerate ⇌ 3-Phospho-D-glycerate | unknownCompartment1 | 5.4.2.1 | PGAM1 or PGAM2 | -
ENO 2-Phospho-D-glycerate --> Phosphoenolpyruvate + H2O | 2-Phospho-D-glycerate ⇌ H2O + Phosphoenolpyruvate | unknownCompartment1 | 4.2.1.11 | ENO1 or ENO2 or ENO3 | -
PYK ADP + Phosphoenolpyruvate --> ATP + Pyruvate | ADP + H + Phosphoenolpyruvate → ATP + Pyruvate | unknownCompartment1 | 2.7.1.40 | PKM | -
LDH L (S)-Lactate + NAD+ --> Pyruvate + NADH + H+ | (S)-Lactate + NAD ⇌ H + NADH + Pyruvate | unknownCompartment1 | 1.1.1.27 | LDHB | -

Genes: GPI, ALDOA, ALDOC, TPI1, GAPDH, PGK1, PGAM1, PGAM2, ENO1, ENO2, ENO3, PKM, LDHB